Pathway: Biosynthesis of secondary metabolites - Bos javanicus (banteng) (part 2 of 2)
KEGG pathway bjv01110
Organism: Bos javanicus (banteng) (Eukaryotes > Animals > Mammals > Artiodactyla)
Genes are placed on KEGG's reference pathway by orthology. The organism may not use every step.
Only part of this genome's gene assignments is listed here.

[Further reactions]
Phosphatidylserine <=> Phosphatidylethanolamine. Phosphatidylserine <=> Phosphatidylethanolamine + CO2 (R02055, EC 4.1.1.65). Catalysed by phosphatidylserine decarboxylase: PISD (133229113).
Phosphatidylethanolamine <=> Phosphatidate. Phosphatidylethanolamine + H2O <=> Ethanolamine + Phosphatidate (R02051, EC 3.1.4.4). Catalysed by phospholipase D1/2: PLD2 (133232011), PLD1 (133247275); phospholipase D3/4: PLD3 (133230604).
Phosphatidylcholine <=> Phosphatidate. Phosphatidylcholine + H2O <=> Phosphatidate + Choline (R01310, EC 3.1.4.4). Catalysed by phospholipase D1/2: PLD2, PLD1; phospholipase D3/4: PLD3.
Phosphatidate <=> 1-Acyl-sn-glycerol 3-phosphate. Phosphatidate + CoA <=> 1-Acyl-sn-glycerol 3-phosphate + Acyl-CoA (R02241, EC 2.3.1.51). Catalysed by lysocardiolipin and lysophospholipid acyltransferase: LCLAT1 (133257272); lysophosphatidic acid acyltransferase / lysophosphatidylinositol acyltransferase: AGPAT3 (133251003), AGPAT4 (133254266); lysophosphatidiate acyltransferase: AGPAT5 (133239793).
1,2-Diacyl-sn-glycerol <=> Phosphatidate. ATP + 1,2-Diacyl-sn-glycerol <=> ADP + Phosphatidate (R02240, EC 2.7.1.107). Catalysed by diacylglycerol kinase (ATP): DGKZ (133227029), DGKE (133231653), DGKD (133244904), DGKG (133245751), DGKB (133245892), DGKI (133246470), DGKA (133247723), DGKQ (133249965), DGKH (133258173).
Links Triacylglycerol and 1,2-Diacyl-sn-glycerol. Triacylglycerol + CoA <=> 1,2-Diacyl-sn-glycerol + Acyl-CoA (R02251, EC 2.3.1.20). Catalysed by diacylglycerol O-acyltransferase 1: DGAT1 (133260111); diacylglycerol O-acyltransferase 2: DGAT2 (133226871); 2-acylglycerol O-acyltransferase 3: 133238297.
Phosphatidylcholine <=> (9Z,12Z,15Z)-Octadecatrienoic acid. Phosphatidylcholine + H2O <=> 1-Acyl-sn-glycero-3-phosphocholine + (9Z,12Z,15Z)-Octadecatrienoic acid (R07859, EC 3.1.1.4). Catalysed by secretory phospholipase A2: 133234317; phospholipase B1, membrane-associated: PLB1 (133257282); cytosolic phospholipase A2: PLA2G4A (133228110), PLA2G4B (133256098), PLA2G4E (133256099), PLA2G4D (133256108), PLA2G4F (133256109); calcium-independent phospholipase A2: PLA2G6 (133248378).
Phosphatidylethanolamine <=> 1,2-Diacyl-sn-glycerol. Phosphatidylethanolamine + H2O <=> 1,2-Diacyl-sn-glycerol + Ethanolamine phosphate (R02052, EC 3.1.4.62). Catalysed by sphingomyelin synthase / ceramide phosphoethanolamine synthase / phosphatidylethanolamine phospholipase C: SGMS1 (133239118), SGMS2 (133249280); ceramide phosphoethanolamine synthase / phosphatidylethanolamine phospholipase C: SAMD8 (133240494).
Phosphatidylethanolamine <=> 1,2-Diacyl-sn-glycerol. CDP-ethanolamine + 1,2-Diacyl-sn-glycerol <=> CMP + Phosphatidylethanolamine (R02057, EC 2.7.8.1). Catalysed by choline/ethanolamine phosphotransferase: CEPT1 (133244124).
Phosphatidylserine <=> Phosphatidylethanolamine. Phosphatidylethanolamine + L-Serine <=> Phosphatidylserine + Ethanolamine (R07376, EC 2.7.8.29). Catalysed by phosphatidylserine synthase 2: PTDSS2 (133241674).
ADP <=> ATP. ATP + NDP <=> ADP + Nucleoside triphosphate (R00331, EC 2.7.4.6). Catalysed by nucleoside-diphosphate kinase: NME7 (133227711), NME2 (133232206), NME1 (133232207), NME6 (133235430), NME4 (133238027), NME3 (133238091).
L-Glutamate 5-semialdehyde <=> L-Glutamyl 5-phosphate. L-Glutamate 5-semialdehyde + Orthophosphate + NADP+ <=> L-Glutamyl 5-phosphate + NADPH + H+ (R03313, EC 1.2.1.41). Catalysed by delta-1-pyrroline-5-carboxylate synthetase: ALDH18A1.
L-Ornithine <=> Putrescine. L-Ornithine <=> Putrescine + CO2 (R00670, EC 4.1.1.17). Catalysed by ornithine decarboxylase: 133230417, 133260739.
sn-Glycerol 3-phosphate <=> Glycerone phosphate. sn-Glycerol 3-phosphate + NAD+ <=> Glycerone phosphate + NADH + H+ (R00842, EC 1.1.1.8). Catalysed by glycerol-3-phosphate dehydrogenase (NAD+): GPD1L (133235007), 133253777.
sn-Glycerol 3-phosphate <=> Glycerone phosphate. sn-Glycerol 3-phosphate + FAD <=> Glycerone phosphate + FADH2 (R00848, EC 1.1.5.3). Catalysed by glycerol-3-phosphate dehydrogenase: GPD2 (133259706).
sn-Glycerol 3-phosphate <=> 1-Acyl-sn-glycerol 3-phosphate. sn-Glycerol 3-phosphate + Acyl-CoA <=> 1-Acyl-sn-glycerol 3-phosphate + CoA (R00851, EC 2.3.1.15). Catalysed by glycerol-3-phosphate O-acyltransferase 1/2: GPAM (133239411), GPAT2 (133256672).
3,4-Dihydroxy-5-polyprenylbenzoate <=> 3-Methoxy-4-hydroxy-5-polyprenylbenzoate. 3,4-Dihydroxy-5-polyprenylbenzoate + S-Adenosyl-L-methionine <=> 3-Methoxy-4-hydroxy-5-polyprenylbenzoate + S-Adenosyl-L-homocysteine (R08771, EC 2.1.1.114). Catalysed by polyprenyldihydroxybenzoate methyltransferase / 3-demethylubiquinol 3-O-methyltransferase: COQ3 (133253924).
3-Methoxy-4-hydroxy-5-polyprenylbenzoate <=> 2-Polyprenyl-6-methoxyphenol. 3-Methoxy-4-hydroxy-5-polyprenylbenzoate <=> 2-Polyprenyl-6-methoxyphenol + CO2 (R08772, EC 4.1.1.130). Catalysed by 4-hydroxy-3-methoxy-5-polyprenylbenzoate decarboxylase: COQ4 (133257587).
2-Polyprenyl-3-methyl-5-hydroxy-6-methoxy-1,4-benzoquinone <=> Ubiquinone. 2-Polyprenyl-3-methyl-5-hydroxy-6-methoxy-1,4-benzoquinone + S-Adenosyl-L-methionine <=> Ubiquinone + S-Adenosyl-L-homocysteine (R08781, EC 2.1.1.64). Catalysed by polyprenyldihydroxybenzoate methyltransferase / 3-demethylubiquinol 3-O-methyltransferase: COQ3.
2-Polyprenyl-3-methyl-6-methoxy-1,4-benzoquinone <=> 2-Polyprenyl-3-methyl-5-hydroxy-6-methoxy-1,4-benzoquinone. 2-Polyprenyl-3-methyl-6-methoxy-1,4-benzoquinone + NADH + Oxygen <=> 2-Polyprenyl-3-methyl-5-hydroxy-6-methoxy-1,4-benzoquinone + NAD+ + H2O (R13408, EC 1.14.13.253). Catalysed by 3-demethoxyubiquinone 3-hydroxylase (NADH): COQ7 (133238325).
D-Fructose 6-phosphate <=> D-Fructose 1,6-bisphosphate. ATP + D-Fructose 6-phosphate <=> ADP + D-Fructose 1,6-bisphosphate (R00756, EC 2.7.1.11). Catalysed by 6-phosphofructokinase 1: PFKM (133247466), PFKL (133251083), PFKP (133259274).
D-Fructose 1,6-bisphosphate <=> Glycerone phosphate + D-Glyceraldehyde 3-phosphate (R01068, EC 4.1.2.13). Catalysed by fructose-bisphosphate aldolase, class I: ALDOC (133231871), ALDOA (133238449), ALDOB (133253100).
D-Glyceraldehyde 3-phosphate <=> Glycerone phosphate (R01015, EC 5.3.1.1). Catalysed by triosephosphate isomerase (TIM): TPI1 (133248234).
D-Glyceraldehyde 3-phosphate <=> 3-Phospho-D-glyceroyl phosphate. D-Glyceraldehyde 3-phosphate + Orthophosphate + NAD+ <=> 3-Phospho-D-glyceroyl phosphate + NADH + H+ (R01061, EC 1.2.1.12). Catalysed by glyceraldehyde 3-phosphate dehydrogenase (phosphorylating): GAPDH (133248255); glyceraldehyde-3-phosphate dehydrogenase (phosphorylating), spermatogenic: GAPDHS (133230491).
D-Ribose 5-phosphate <=> 5-Phospho-alpha-D-ribose 1-diphosphate. ATP + D-Ribose 5-phosphate <=> AMP + 5-Phospho-alpha-D-ribose 1-diphosphate (R01049, EC 2.7.6.1). Catalysed by ribose-phosphate pyrophosphokinase: PRPS2 (133242005), PRPS1 (133243018), PRPS1L1 (133246782).
D-Ribose 5-phosphate <=> D-Ribulose 5-phosphate (R01056, EC 5.3.1.6). Catalysed by ribose 5-phosphate isomerase A: RPIA (133257108).
L-2-Aminoadipate <=> 2-Oxoadipate. L-2-Aminoadipate + 2-Oxoglutarate <=> 2-Oxoadipate + L-Glutamate (R01939, EC 2.6.1.39). Catalysed by kynurenine/2-aminoadipate aminotransferase: AADAT (133252382).
2-Oxoadipate <=> Glutaryl-CoA. 2-Oxoadipate + CoA + NAD+ <=> Glutaryl-CoA + CO2 + NADH + H+ (R01933, EC 1.2.1.-). Catalysed by dihydrolipoyl dehydrogenase: DLD; 2-oxoglutarate dehydrogenase E2 component (dihydrolipoamide succinyltransferase): DLST; 2-oxoadipate dehydrogenase E1 component: DHTKD1 (133258945).
Glutaryl-CoA <=> Crotonoyl-CoA. Glutaryl-CoA + Electron-transferring flavoprotein <=> Crotonoyl-CoA + Reduced electron-transferring flavoprotein + CO2 (R02488, EC 1.3.8.6). Catalysed by glutaryl-CoA dehydrogenase: GCDH (133250571).
L-2-Aminoadipate 6-semialdehyde <=> N6-(L-1,3-Dicarboxypropyl)-L-lysine. N6-(L-1,3-Dicarboxypropyl)-L-lysine + NAD+ + H2O <=> L-Glutamate + L-2-Aminoadipate 6-semialdehyde + NADH + H+ (R02313, EC 1.5.1.9). Catalysed by alpha-aminoadipic semialdehyde synthase: AASS (133246351).
N6-(L-1,3-Dicarboxypropyl)-L-lysine <=> L-Lysine. N6-(L-1,3-Dicarboxypropyl)-L-lysine + NADP+ + H2O <=> L-Lysine + 2-Oxoglutarate + NADPH + H+ (R00716, EC 1.5.1.8). Catalysed by alpha-aminoadipic semialdehyde synthase: AASS.
Cephalosporin C <=> (7R)-7-(5-Carboxy-5-oxopentanoyl)aminocephalosporinate. Cephalosporin C + H2O + Oxygen <=> (7R)-7-(5-Carboxy-5-oxopentanoyl)aminocephalosporinate + Ammonia + Hydrogen peroxide (R07400, EC 1.4.3.3). Catalysed by D-amino-acid oxidase: DAO (133228987).
S-Adenosyl-L-methionine <=> S-Adenosylmethioninamine. S-Adenosyl-L-methionine + H+ <=> S-Adenosylmethioninamine + CO2 (R00178, EC 4.1.1.50). Catalysed by S-adenosylmethionine decarboxylase: 133251647, AMD1 (133253839).
L-Arginine <=> Urea + L-Ornithine. L-Arginine + H2O <=> L-Ornithine + Urea (R00551, EC 3.5.3.1). Catalysed by arginase: ARG1 (133254023), ARG2 (133254864).
L-Arginine <=> L-Citrulline. 2 L-Arginine + 4 Oxygen + 3 NADPH + 3 H+ <=> 2 Nitric oxide + 2 L-Citrulline + 3 NADP+ + 4 H2O (R00557, EC 1.14.13.39). Catalysed by nitric-oxide synthase, brain: NOS1 (133228866); nitric-oxide synthase, inducible: NOS2 (133231844); nitric-oxide synthase, endothelial: NOS3 (133246648).
L-Arginine <=> Agmatine. L-Arginine <=> Agmatine + CO2 (R00566, EC 4.1.1.19). Catalysed by arginine decarboxylase: AZIN2 (133230787).
Propanoyl-CoA <=> (S)-Methylmalonyl-CoA. ATP + Propanoyl-CoA + HCO3- <=> ADP + Orthophosphate + (S)-Methylmalonyl-CoA (R01859, EC 6.4.1.3). Catalysed by propionyl-CoA carboxylase alpha subunit: PCCA (133258569); propionyl-CoA carboxylase beta subunit: PCCB (133253894).
Isocitrate <=> 2-Oxoglutarate. Isocitrate + NAD+ <=> 2-Oxoglutarate + CO2 + NADH + H+ (R00709, EC 1.1.1.41). Catalysed by isocitrate dehydrogenase (NAD+): IDH3A (133234314), IDH3G (133242796), IDH3B (133259361).
Isocitrate <=> Oxalosuccinate. Isocitrate + NADP+ <=> Oxalosuccinate + NADPH + H+ (R01899, EC 1.1.1.42). Catalysed by isocitrate dehydrogenase: IDH1 (133227925), IDH2 (133234195).
Oxalosuccinate <=> 2-Oxoglutarate. Oxalosuccinate <=> 2-Oxoglutarate + CO2 (R00268, EC 1.1.1.42). Catalysed by isocitrate dehydrogenase: IDH1, IDH2.
(S)-Malate <=> Fumarate. (S)-Malate <=> Fumarate + H2O (R01082, EC 4.2.1.2). Catalysed by fumarate hydratase, class II: FH (133227696).
D-Glucose 1-phosphate <=> alpha-D-Glucose 6-phosphate (R00959, EC 5.4.2.2). Catalysed by phosphoglucomutase: PGM1 (133244478).
beta-D-Glucose 6-phosphate <=> D-Glucono-1,5-lactone 6-phosphate. beta-D-Glucose 6-phosphate + NADP+ <=> D-Glucono-1,5-lactone 6-phosphate + NADPH + H+ (R02736, EC 1.1.1.363, 1.1.1.49). Catalysed by glucose-6-phosphate 1-dehydrogenase: G6PD (133242829); hexose-6-phosphate dehydrogenase: 133227823.
D-Glucono-1,5-lactone 6-phosphate <=> 6-Phospho-D-gluconate. D-Glucono-1,5-lactone 6-phosphate + H2O <=> 6-Phospho-D-gluconate (R02035, EC 3.1.1.31). Catalysed by 6-phosphogluconolactonase: PGLS (133250419); hexose-6-phosphate dehydrogenase: 133227823.
6-Phospho-D-gluconate <=> D-Ribulose 5-phosphate. 6-Phospho-D-gluconate + NADP+ <=> D-Ribulose 5-phosphate + CO2 + NADPH + H+ (R01528, EC 1.1.1.44). Catalysed by 6-phosphogluconate dehydrogenase: PGD (133227804).
6-Phospho-D-gluconate <=> D-Ribulose 5-phosphate. 6-Phospho-D-gluconate + NAD+ <=> D-Ribulose 5-phosphate + CO2 + NADH + H+ (R10221, EC 1.1.1.343). Catalysed by 6-phosphogluconate dehydrogenase: PGD.
beta-D-Glucose 6-phosphate <=> D-Glucono-1,5-lactone 6-phosphate. beta-D-Glucose 6-phosphate + NAD+ <=> D-Glucono-1,5-lactone 6-phosphate + NADH + H+ (R10907, EC 1.1.1.363). Catalysed by glucose-6-phosphate 1-dehydrogenase: G6PD.
D-Glucose 1-phosphate <=> D-Glucose 6-phosphate (R08639, EC 5.4.2.2). Catalysed by phosphoglucomutase: PGM1.
D-Glucose 6-phosphate <=> D-Glucose. ATP + D-Glucose <=> ADP + D-Glucose 6-phosphate (R00299, EC 2.7.1.1, 2.7.1.2). Catalysed by hexokinase: HK1 (133240422), HKDC1 (133240423), HK3 (133251060), HK2 (133256780); glucokinase: GCK (133246300).
D-Glucono-1,5-lactone <=> D-Gluconic acid. D-Glucono-1,5-lactone + H2O <=> D-Gluconic acid (R01519, EC 3.1.1.17). Catalysed by gluconolactonase: RGN (133243245).
D-Gluconic acid <=> 6-Phospho-D-gluconate. ATP + D-Gluconic acid <=> ADP + 6-Phospho-D-gluconate (R01737, EC 2.7.1.12). Catalysed by gluconokinase: IDNK (133252965).
D-Glucose 6-phosphate <=> D-Glucose. D-Glucose 6-phosphate + H2O <=> D-Glucose + Orthophosphate (R00303, EC 3.1.3.9). Catalysed by glucose-6-phosphatase: G6PC1 (133232491), G6PC3 (133232529), G6PC2 (133235519).
D-Glucose 6-phosphate <=> 1D-myo-Inositol 3-phosphate (R07324, EC 5.5.1.4). Catalysed by myo-inositol-1-phosphate synthase: ISYNA1 (133250377).
1D-myo-Inositol 3-phosphate <=> myo-Inositol. 1D-myo-Inositol 3-phosphate + H2O <=> myo-Inositol + Orthophosphate (R01187, EC 3.1.3.25). Catalysed by myo-inositol-1(or 4)-monophosphatase: IMPA2 (133237664), IMPA1 (133260786).
Starch <=> D-Glucose 1-phosphate. Starch + Orthophosphate <=> Amylose + D-Glucose 1-phosphate (R02111, EC 2.4.1.1). Catalysed by glycogen debranching enzyme: AGL (133244232).
alpha,alpha-Trehalose <=> D-Glucose. alpha,alpha-Trehalose + H2O <=> 2 D-Glucose (R00010, EC 3.2.1.28). Catalysed by alpha,alpha-trehalase: TREH (133261820).
Succinate <=> Succinyl-CoA. GTP + Succinate + CoA <=> GDP + Orthophosphate + Succinyl-CoA (R00432, EC 6.2.1.4). Catalysed by succinyl-CoA synthetase alpha subunit: SUCLG1 (133257167); succinyl-CoA synthetase beta subunit: SUCLG2 (133235233), SUCLA2 (133258218).
Succinate <=> Succinyl-CoA. ITP + Succinate + CoA <=> IDP + Orthophosphate + Succinyl-CoA (R00727, EC 6.2.1.4). Catalysed by succinyl-CoA synthetase alpha subunit: SUCLG1; succinyl-CoA synthetase beta subunit: SUCLG2, SUCLA2.
Succinate <=> Fumarate. Quinone + Succinate <=> Hydroquinone + Fumarate (R02164, EC 1.3.5.1). Catalysed by succinate dehydrogenase (ubiquinone) cytochrome b560 subunit: SDHC (133237994), 133258534.
L-Threonine <=> Glycine. L-Threonine <=> Glycine + Acetaldehyde (R00751, EC 4.1.2.48). Catalysed by threonine aldolase: 133232809.
AMP <=> ADP. ADP + H2O <=> AMP + Orthophosphate (R00122, EC 3.6.1.5). Catalysed by apyrase: ENTPD3, ENTPD1, ENTPD8.
AMP <=> ADP. ATP + AMP <=> 2 ADP (R00127, EC 2.7.4.3). Catalysed by adenylate kinase: AK6 (133233497).
AMP <=> IMP. AMP + H2O <=> IMP + Ammonia (R00181, EC 3.5.4.6). Catalysed by AMP deaminase: AMPD3 (133261949).
IMP <=> 1-(5'-Phosphoribosyl)-5-formamido-4-imidazolecarboxamide. IMP + H2O <=> 1-(5'-Phosphoribosyl)-5-formamido-4-imidazolecarboxamide (R01127, EC 3.5.4.10). Catalysed by phosphoribosylaminoimidazolecarboxamide formyltransferase / IMP cyclohydrolase: ATIC (133228544).
Xanthosine 5'-phosphate <=> Xanthosine. Xanthosine 5'-phosphate + H2O <=> Xanthosine + Orthophosphate (R02719, EC 3.1.3.5). Catalysed by 5'-nucleotidase: NT5M (133232187), NT5C (133232889), NT5C2 (133239357), NT5C1A (133244788), NT5DC4 (133256586), NT5C1B (133257404).
AMP <=> ADP. Nucleoside triphosphate + AMP <=> NDP + ADP (R00333, EC 2.7.4.10). Catalysed by nucleoside-triphosphate--adenylate kinase: AK3 (133252635).
L-Asparagine <=> L-Aspartate. L-Asparagine + H2O <=> L-Aspartate + Ammonia (R00485, EC 3.5.1.1). Catalysed by L-asparaginase / beta-aspartyl-peptidase: ASRGL1 (133241313).
L-Asparagine <=> L-Aspartate. ATP + L-Aspartate + L-Glutamine + H2O <=> AMP + Diphosphate + L-Asparagine + L-Glutamate (R00578, EC 6.3.5.4). Catalysed by asparagine synthase (glutamine-hydrolysing): ASNS (133245863).
N-Acetylornithine <=> L-Ornithine. N-Acetylornithine + H2O <=> Acetate + L-Ornithine (R00669, EC 3.5.1.14). Catalysed by aminoacylase: ACY1 (133235362).
Ethanol <=> Acetaldehyde. Ethanol + NADP+ <=> Acetaldehyde + NADPH + H+ (R00746, EC 1.1.1.2). Catalysed by alcohol dehydrogenase (NADP+): AKR1A1 (133245149).
Ethanol <=> Acetaldehyde. Ethanol + NAD+ <=> Acetaldehyde + NADH + H+ (R00754, EC 1.1.1.1). Catalysed by S-(hydroxymethyl)glutathione dehydrogenase / alcohol dehydrogenase: ADH5 (133249339); alcohol dehydrogenase 6: 133249336.
5-Phosphoribosylamine <=> 5-Phospho-alpha-D-ribose 1-diphosphate. 5-Phosphoribosylamine + Diphosphate + L-Glutamate <=> L-Glutamine + 5-Phospho-alpha-D-ribose 1-diphosphate + H2O (R01072, EC 2.4.2.14). Catalysed by amidophosphoribosyltransferase: PPAT (133249578).
Butanoyl-CoA <=> Crotonoyl-CoA. Butanoyl-CoA + FAD <=> FADH2 + Crotonoyl-CoA (R01175, EC 1.3.3.6, 1.3.8.1, 1.3.8.7). Catalysed by acyl-CoA oxidase: ACOX1, ACOX3; butyryl-CoA dehydrogenase: ACADS (133228953); acyl-CoA dehydrogenase: ACADM (133244409); short-chain 2-methylacyl-CoA dehydrogenase: ACADSB (133239511).
alpha-D-Glucose <=> beta-D-Glucose (R01602, EC 5.1.3.3). Catalysed by aldose 1-epimerase: GALM (133256903).
beta-D-Glucose <=> beta-D-Glucose 6-phosphate. ATP + beta-D-Glucose <=> ADP + beta-D-Glucose 6-phosphate (R01600, EC 2.7.1.1, 2.7.1.2). Catalysed by hexokinase: HK1, HKDC1, HK3, HK2; glucokinase: GCK.
alpha-D-Glucose <=> alpha-D-Glucose 6-phosphate. ATP + alpha-D-Glucose <=> ADP + alpha-D-Glucose 6-phosphate (R01786, EC 2.7.1.1, 2.7.1.2). Catalysed by hexokinase: HK1, HKDC1, HK3, HK2; glucokinase: GCK.
(S)-3-Hydroxybutanoyl-CoA <=> Acetoacetyl-CoA. (S)-3-Hydroxybutanoyl-CoA + NAD+ <=> Acetoacetyl-CoA + NADH + H+ (R01975, EC 1.1.1.35). Catalysed by 3-hydroxyacyl-CoA dehydrogenase: HADH (133249278); enoyl-CoA hydratase / 3-hydroxyacyl-CoA dehydrogenase / 3,2-trans-enoyl-CoA isomerase: EHHADH (133245948).
2-Hexaprenyl-3-methyl-5-hydroxy-6-methoxy-1,4-benzoquinone <=> Ubiquinone-6. 2-Hexaprenyl-3-methyl-5-hydroxy-6-methoxy-1,4-benzoquinone + S-Adenosyl-L-methionine <=> Ubiquinone-6 + S-Adenosyl-L-homocysteine (R02175, EC 2.1.1.64). Catalysed by polyprenyldihydroxybenzoate methyltransferase / 3-demethylubiquinol 3-O-methyltransferase: COQ3.
Bilirubin <=> Bilirubin beta-diglucuronide. 2 UDP-glucuronate + Bilirubin <=> 2 UDP + Bilirubin beta-diglucuronide (R02389, EC 2.4.1.17). Catalysed by glucuronosyltransferase: 133249635.
Bilirubin beta-diglucuronide <=> D-Urobilinogen. Bilirubin beta-diglucuronide + 2 H2O + 3 Reduced acceptor <=> D-Urobilinogen + 2 D-Glucuronate + 3 Acceptor (R04979, EC 3.2.1.31). Catalysed by beta-glucuronidase: GUSB (133238557).
Bilirubin <=> Biliverdin. Bilirubin + NAD+ <=> Biliverdin + NADH + H+ (R02391, EC 1.3.1.24). Catalysed by biliverdin reductase: BLVRA (133246307).
Bilirubin <=> Biliverdin. Bilirubin + NADP+ <=> Biliverdin + NADPH + H+ (R02393, EC 1.3.1.24). Catalysed by biliverdin reductase: BLVRA.
Prunasin <=> Mandelonitrile. Prunasin + H2O <=> Mandelonitrile + D-Glucose (R02558, EC 3.2.1.21). Catalysed by beta-glucosidase: 133249404.
Long-chain acyl-CoA <=> Long-chain fatty acid. Long-chain acyl-CoA + H2O <=> Long-chain fatty acid + CoA (R09450, EC 3.1.2.2). Catalysed by acyl-coenzyme A thioesterase 1/2/4: 133254939, ACOT4 (133254943); acyl-coenzyme A thioesterase THEM4: THEM4 (133241224); acyl-coenzyme A thioesterase 7: ACOT7 (133227873).
Prunasin <=> Amygdalin. Prunasin + D-Glucose <=> Amygdalin + H2O (R02985, EC 3.2.1.21). Catalysed by beta-glucosidase: 133249404.
(S)-3-Hydroxybutanoyl-CoA <=> Crotonoyl-CoA. (S)-3-Hydroxybutanoyl-CoA <=> Crotonoyl-CoA + H2O (R03026, EC 4.2.1.17). Catalysed by enoyl-CoA hydratase / 3-hydroxyacyl-CoA dehydrogenase / 3,2-trans-enoyl-CoA isomerase: EHHADH; enoyl-CoA hydratase / long-chain 3-hydroxyacyl-CoA dehydrogenase: HADHA (133257330).
(S)-2-Methylbutanoyl-CoA <=> 2-Methylbut-2-enoyl-CoA. (S)-2-Methylbutanoyl-CoA + Acceptor <=> 2-Methylbut-2-enoyl-CoA + Reduced acceptor (R03172, EC 1.3.8.1, 1.3.8.5, 1.3.8.7). Catalysed by butyryl-CoA dehydrogenase: ACADS; acyl-CoA dehydrogenase: ACADM; short-chain 2-methylacyl-CoA dehydrogenase: ACADSB.
Links (S)-2-Methylbutanoyl-CoA and CoA. (S)-2-Methylbutanoyl-CoA + Enzyme N6-(dihydrolipoyl)lysine <=> CoA + [Dihydrolipoyllysine-residue (2-methylpropanoyl)transferase] S-(2-methylbutanoyl)dihydrolipoyllysine (R03174, EC 2.3.1.168). Catalysed by 2-oxoisovalerate dehydrogenase E2 component (dihydrolipoyl transacylase): DBT (133244222).
Lathosterol <=> 5alpha-Cholest-8-en-3beta-ol (R03353, EC 5.3.3.5). Catalysed by cholestenol Delta-isomerase: EBP.
5-Phosphoribosylamine <=> 5'-Phosphoribosylglycinamide. ATP + 5-Phosphoribosylamine + Glycine <=> ADP + Orthophosphate + 5'-Phosphoribosylglycinamide (R04144, EC 6.3.4.13). Catalysed by phosphoribosylamine--glycine ligase / phosphoribosylglycinamide formyltransferase / phosphoribosylformylglycinamidine cyclo-ligase: GART (133244398).
5'-Phosphoribosylglycinamide <=> 5'-Phosphoribosyl-N-formylglycinamide. 10-Formyltetrahydrofolate + 5'-Phosphoribosylglycinamide <=> Tetrahydrofolate + 5'-Phosphoribosyl-N-formylglycinamide (R04325, EC 2.1.2.2). Catalysed by phosphoribosylamine--glycine ligase / phosphoribosylglycinamide formyltransferase / phosphoribosylformylglycinamidine cyclo-ligase: GART.
5'-Phosphoribosyl-N-formylglycinamide <=> 2-(Formamido)-N1-(5'-phosphoribosyl)acetamidine. ATP + 5'-Phosphoribosyl-N-formylglycinamide + L-Glutamine + H2O <=> ADP + Orthophosphate + 2-(Formamido)-N1-(5'-phosphoribosyl)acetamidine + L-Glutamate (R04463, EC 6.3.5.3). Catalysed by phosphoribosylformylglycinamidine synthase: PFAS (133232050).
2-(Formamido)-N1-(5'-phosphoribosyl)acetamidine <=> Aminoimidazole ribotide. ATP + 2-(Formamido)-N1-(5'-phosphoribosyl)acetamidine <=> ADP + Orthophosphate + Aminoimidazole ribotide (R04208, EC 6.3.3.1). Catalysed by phosphoribosylamine--glycine ligase / phosphoribosylglycinamide formyltransferase / phosphoribosylformylglycinamidine cyclo-ligase: GART.
1-(5'-Phosphoribosyl)-5-amino-4-(N-succinocarboxamide)-imidazole <=> 1-(5'-Phosphoribosyl)-5-amino-4-imidazolecarboxamide. 1-(5'-Phosphoribosyl)-5-amino-4-(N-succinocarboxamide)-imidazole <=> Fumarate + 1-(5'-Phosphoribosyl)-5-amino-4-imidazolecarboxamide (R04559, EC 4.3.2.2). Catalysed by adenylosuccinate lyase: ADSL (133248423).
1-(5'-Phosphoribosyl)-5-amino-4-imidazolecarboxamide <=> 1-(5'-Phosphoribosyl)-5-formamido-4-imidazolecarboxamide. 10-Formyltetrahydrofolate + 1-(5'-Phosphoribosyl)-5-amino-4-imidazolecarboxamide <=> Tetrahydrofolate + 1-(5'-Phosphoribosyl)-5-formamido-4-imidazolecarboxamide (R04560, EC 2.1.2.3). Catalysed by phosphoribosylaminoimidazolecarboxamide formyltransferase / IMP cyclohydrolase: ATIC.
(2S,3S)-3-Hydroxy-2-methylbutanoyl-CoA <=> 2-Methylacetoacetyl-CoA. (2S,3S)-3-Hydroxy-2-methylbutanoyl-CoA + NAD+ <=> 2-Methylacetoacetyl-CoA + NADH + H+ (R04203, EC 1.1.1.178, 1.1.1.35). Catalysed by 3-hydroxyacyl-CoA dehydrogenase: HADH; enoyl-CoA hydratase / 3-hydroxyacyl-CoA dehydrogenase / 3,2-trans-enoyl-CoA isomerase: EHHADH; 3-hydroxyacyl-CoA dehydrogenase / 3-hydroxy-2-methylbutyryl-CoA dehydrogenase: HSD17B10 (133243377).
(2S,3S)-3-Hydroxy-2-methylbutanoyl-CoA <=> 2-Methylbut-2-enoyl-CoA. (2S,3S)-3-Hydroxy-2-methylbutanoyl-CoA <=> 2-Methylbut-2-enoyl-CoA + H2O (R04204, EC 4.2.1.17). Catalysed by enoyl-CoA hydratase / 3-hydroxyacyl-CoA dehydrogenase / 3,2-trans-enoyl-CoA isomerase: EHHADH; enoyl-CoA hydratase / long-chain 3-hydroxyacyl-CoA dehydrogenase: HADHA.
Lathosterol <=> 7-Dehydrocholesterol. Lathosterol + 2 Ferrocytochrome b5 + Oxygen + 2 H+ <=> 7-Dehydrocholesterol + 2 Ferricytochrome b5 + 2 H2O (R07215, EC 1.14.19.20). Catalysed by Delta7-sterol 5-desaturase: SC5D.
1,7-Dimethylxanthine <=> Caffeine. Caffeine + NADPH + Oxygen + H+ <=> 1,7-Dimethylxanthine + NADP+ + Formaldehyde + H2O (R07939, EC 1.14.14.1). Catalysed by cytochrome P450 family 1 subfamily A2: 133234373.
1,7-Dimethylxanthine <=> 5-Acetylamino-6-formylamino-3-methyluracil (R07940, EC 2.3.1.5). Catalysed by arylamine N-acetyltransferase: 133240076.
1,7-Dimethylxanthine <=> 1,7-Dimethyluric acid. 1,7-Dimethylxanthine + Oxygen + H2O <=> 1,7-Dimethyluric acid + Hydrogen peroxide (R07977, EC 1.17.3.2). Catalysed by xanthine dehydrogenase/oxidase: XDH (133256862).
Very-long-chain (3R)-3-hydroxyacyl-CoA <=> Very-long-chain 3-oxoacyl-CoA. Very-long-chain (3R)-3-hydroxyacyl-CoA + NADP+ <=> Very-long-chain 3-oxoacyl-CoA + NADPH + H+ (R10826, EC 1.1.1.330). Catalysed by 17beta-estradiol 17-dehydrogenase / very-long-chain 3-oxoacyl-CoA reductase: HSD17B12 (133226988), 133230754.
Very-long-chain (3R)-3-hydroxyacyl-CoA <=> Very-long-chain trans-2,3-dehydroacyl-CoA. Very-long-chain (3R)-3-hydroxyacyl-CoA <=> Very-long-chain trans-2,3-dehydroacyl-CoA + H2O (R10827, EC 4.2.1.134). Catalysed by very-long-chain (3R)-3-hydroxyacyl-CoA dehydratase: HACD2 (133242045), HACD4 (133252549), HACD3 (133255649), HACD1 (133259110).
Very-long-chain trans-2,3-dehydroacyl-CoA <=> Very-long-chain acyl-CoA. Very-long-chain acyl-CoA + NADP+ <=> Very-long-chain trans-2,3-dehydroacyl-CoA + NADPH + H+ (R10828, EC 1.3.1.93). Catalysed by very-long-chain enoyl-CoA reductase: TECR (133250532).
UDP-glucose <=> D-Glucose 1-phosphate. UDP-glucose + H2O <=> UMP + D-Glucose 1-phosphate (R00287, EC 3.6.1.9). Catalysed by ectonucleotide pyrophosphatase/phosphodiesterase family member 1/3: ENPP3 (133254025), ENPP1 (133254026).
D-Fructose <=> D-Fructose 6-phosphate. ATP + D-Fructose <=> ADP + D-Fructose 6-phosphate (R00760, EC 2.7.1.1). Catalysed by hexokinase: HK1, HKDC1, HK3, HK2.
Sucrose <=> D-Fructose. Sucrose + H2O <=> D-Fructose + D-Glucose (R00801, EC 3.2.1.10, 3.2.1.20, 3.2.1.48). Catalysed by sucrase-isomaltase: SI (133247729); lysosomal alpha-glucosidase: GAA (133232789); neutral alpha-glucosidase C: GANC (133256112).
(S)-3-Methyl-2-oxopentanoic acid + Enzyme N6-(lipoyl)lysine <=> [Dihydrolipoyllysine-residue (2-methylpropanoyl)transferase] S-(2-methylbutanoyl)dihydrolipoyllysine + CO2 (R04225, EC 1.2.4.4). Catalysed by 2-oxoisovalerate dehydrogenase E1 component subunit alpha: BCKDHA (133230643).
Episterol + 2 Ferrocytochrome b5 + Oxygen + 2 H+ <=> 5,7,24(28)-Ergostatrienol + 2 Ferricytochrome b5 + 2 H2O (R07505). Catalysed by Delta7-sterol 5-desaturase: SC5D.
Enzyme N6-(dihydrolipoyl)lysine + NAD+ <=> Enzyme N6-(lipoyl)lysine + NADH + H+ (R07618, EC 1.8.1.4). Catalysed by dihydrolipoyl dehydrogenase: DLD.

[Other genes on the map]
BPNT2 (133260444): Golgi-resident PAP phosphatase [K15759; EC 3.1.3.7]

[Modules complete in this genome]
C10-C20 isoprenoid biosynthesis, non-plant eukaryotes (M00367)
